Pathway: beta-Alanine metabolism - Brucella canis HSK A52141
KEGG pathway bsk00410
Organism: Brucella canis HSK A52141 (Prokaryotes > Bacteria > Alphaproteobacteria > Brucella)
Derived from the reference map by orthology, which does not show that the pathway is active here.
Class: Metabolism > Metabolism of other amino acids

## Pyrimidine degradation, uracil => beta-alanine, thymine => 3-aminoisobutanoate (module M00046, complete in this genome)
(1) Uracil <=> 5,6-Dihydrouracil. 5,6-Dihydrouracil + NAD+ <=> Uracil + NADH + H+ (R00977, EC 1.3.1.1). Catalysed by dihydropyrimidine dehydrogenase (NAD+) subunit PreT: BCA52141_I1235; dihydropyrimidine dehydrogenase (NAD+) subunit PreA: BCA52141_I1236.
(2) 5,6-Dihydrouracil <=> 3-Ureidopropionate. 5,6-Dihydrouracil + H2O <=> 3-Ureidopropionate (R02269, EC 3.5.2.2). Catalysed by dihydropyrimidinase: BCA52141_I1242.
(3) 3-Ureidopropionate <=> beta-Alanine. 3-Ureidopropionate + H2O <=> beta-Alanine + CO2 + Ammonia (R00905, EC 3.5.1.6). Catalysed by beta-ureidopropionase / N-carbamoyl-L-amino-acid hydrolase: BCA52141_I1240.
(4) New starting compound: Thymine => (R)-5,6-Dihydrothymine. (R)-5,6-Dihydrothymine + NAD+ <=> Thymine + NADH + H+ (R11026, EC 1.3.1.1). Catalysed by dihydropyrimidine dehydrogenase (NAD+) subunit PreT: BCA52141_I1235; dihydropyrimidine dehydrogenase (NAD+) subunit PreA: BCA52141_I1236.
(5) (R)-5,6-Dihydrothymine => (R)-3-Ureidoisobutyrate. (R)-5,6-Dihydrothymine + H2O <=> (R)-3-Ureidoisobutyrate (R03055, EC 3.5.2.2). Catalysed by dihydropyrimidinase: BCA52141_I1242.
(6) (R)-3-Ureidoisobutyrate => (R)-3-Amino-2-methylpropanoate. (R)-3-Ureidoisobutyrate + H2O <=> (R)-3-Amino-2-methylpropanoate + CO2 + Ammonia (R04666, EC 3.5.1.6). Catalysed by beta-ureidopropionase / N-carbamoyl-L-amino-acid hydrolase: BCA52141_I1240.

## Further reactions
- Propanoyl-CoA <=> Propenoyl-CoA. Electron-transferring flavoprotein + Propanoyl-CoA <=> Reduced electron-transferring flavoprotein + Propenoyl-CoA (R04432, EC 1.3.8.1). Catalysed by butyryl-CoA dehydrogenase: BCA52141_II0554.
- Propenoyl-CoA <=> 3-Hydroxypropionyl-CoA. 3-Hydroxypropionyl-CoA <=> Propenoyl-CoA + H2O (R03045, EC 4.2.1.17). Catalysed by enoyl-CoA hydratase: BCA52141_I1702, BCA52141_II0889, BCA52141_II1441; 3-hydroxyacyl-CoA dehydrogenase / enoyl-CoA hydratase / 3-hydroxybutyryl-CoA epimerase: BCA52141_II0074.
- 3-Oxopropanoate => Acetyl-CoA. 3-Oxopropanoate + CoA + NAD+ <=> Acetyl-CoA + CO2 + NADH + H+ (R00705, EC 1.2.1.18, 1.2.1.27). Catalysed by malonate-semialdehyde dehydrogenase (acetylating) / methylmalonate-semialdehyde dehydrogenase: BCA52141_I2268.
- 3-Oxopropanoate => Acetyl-CoA. 3-Oxopropanoate + CoA + NADP+ <=> Acetyl-CoA + CO2 + NADPH + H+ (R00706, EC 1.2.1.18). Catalysed by malonate-semialdehyde dehydrogenase (acetylating) / methylmalonate-semialdehyde dehydrogenase: BCA52141_I2268.
- 3-Oxopropanoate <=> beta-Alanine. L-Alanine + 3-Oxopropanoate <=> Pyruvate + beta-Alanine (R00907, EC 2.6.1.18). Catalysed by beta-alanine--pyruvate transaminase: BCA52141_II1708.
- beta-Alanine => Pantothenate. ATP + (R)-Pantoate + beta-Alanine <=> AMP + Diphosphate + Pantothenate (R02473, EC 6.3.2.1). Catalysed by pantoate--beta-alanine ligase: BCA52141_I1157.
- L-Aspartate => beta-Alanine. L-Aspartate <=> beta-Alanine + CO2 (R00489, EC 4.1.1.15). Catalysed by glutamate decarboxylase: BCA52141_II0717.
- 3-Aminopropanal => beta-Alanine. 3-Aminopropanal + NAD+ + H2O <=> beta-Alanine + NADH + H+ (R00904, EC 1.2.1.3). Catalysed by aldehyde dehydrogenase (NAD+): BCA52141_II1550.
- 4-Aminobutyraldehyde => 4-Aminobutanoate. 4-Aminobutyraldehyde + NAD+ + H2O <=> 4-Aminobutanoate + NADH + H+ (R02549, EC 1.2.1.3). Catalysed by aldehyde dehydrogenase (NAD+): BCA52141_II1550.

## Modules complete in this genome
- Pyrimidine degradation, uracil => beta-alanine, thymine => 3-aminoisobutanoate (M00046)
